Pathway: Cationic antimicrobial peptide (CAMP) resistance - Legionella pneumophila subsp. pneumophila HL06041035 (serogroup 1)
KEGG pathway lph01503
Organism: Legionella pneumophila subsp. pneumophila HL06041035 (serogroup 1) (Prokaryotes > Bacteria > other Gammaproteobacteria > Legionella)
Derived from the reference map by orthology, which does not show that the pathway is active here.
Class: Human Diseases > Drug resistance: antimicrobial

Interactions and regulation (reference wiring, genes placed by orthology)
* proA/lasB inhibits LL-37.
* cpxA activates cpxR.
* cpxR induces expression of amiB, LPV_1733 [ldtA_B_C_E], htrA, dsbA and ppiA.
* LPV_0845 [acrA] binds lmxF/LPV_0844 [acrB].
* The complex of LPV_0845 [acrA] + lmxF/LPV_0844 [acrB] binds tolC/LPV_3297 [tolC].
* lpxA activates KDO2-lipid A.

Genes
* lpxA (LPV_0613): UDP-N-acetylglucosamine acyltransferase [K00677; EC 2.3.1.129]
* lpxA (LPV_3326): UDP-N-acetylglucosamine acyltransferase [K00677; EC 2.3.1.129]
* proA (LPV_0568): zinc metalloproteinase precursor [K01399; EC 3.4.24.26]
* lasB (LPV_1911): class 4 metalloprotease [K01399; EC 3.4.24.26]
* amiB (LPV_3045): N-acetylmuramoyl-L-alanine amidase [K01448; EC 3.5.1.28]
* LPV_0845: membrane fusion protein, multidrug efflux system [K03585]
* dsbA (LPV_0139): protein dithiol oxidoreductase (disulfide-forming) [K03673; EC 1.8.4.15]
* ppiA (LPV_2261): peptidyl-prolyl cis-trans isomerase A (rotamase A) [K03767; EC 5.2.1.8]
* htrA (LPV_1440): serine endoprotease (protease Do), membrane-associated [K04771; EC 3.4.21.107]
* cpxA (LPV_1556): two-component system, OmpR family, sensor histidine kinase CpxA [K07640; EC 2.7.13.3]
* cpxR (LPV_1557): two-component system, OmpR family, response regulator CpxR [K07662]
* tolC (LPV_0822): outer membrane protein [K12340]
* LPV_3297: outer membrane protein [K12340]
* rcp (LPV_0029): lipid IVA palmitoyltransferase [K12973; EC 2.3.1.251]
* LPV_0844: multidrug efflux pump [K18138]
* lmxF (LPV_2847): multidrug efflux pump [K18138]
* LPV_1733: putative ErfK/YbiS/YcfS/YnhG family protein precursor [K19236]
